Organism: Bos taurus
Category: Metabolite Pathway / Metabolic
Propagated by homology from SMP0017440

## Reactions among these elements
1. Dihydroxyacetone phosphate + NADH => Glycerol 3-phosphate + NAD; catalysed by Glycerol-3-phosphate dehydrogenase [NAD(+)], cytoplasmic (GPD1)
2. Pentadecanoyl-CoA + Glycerol 3-phosphate => Coenzyme A + LysoPA(15:0/0:0); catalysed by Glycerol-3-phosphate acyltransferase (GNPAT), glycerol-3-phosphate acyltransferase
3. LysoPA(15:0/0:0) + Osbondoyl-CoA => Coenzyme A + PA(15:0/22:5(4Z,7Z,10Z,13Z,16Z)); catalysed by 1-Acyl-sn-glycerol-3-phosphate acyltransferase (AGPAT1)
4. PA(15:0/22:5(4Z,7Z,10Z,13Z,16Z)) + Water => DG(15:0/22:5(4Z,7Z,10Z,13Z,16Z)/0:0) + Phosphate; catalysed by Phosphatidate phosphatase
5. DG(15:0/22:5(4Z,7Z,10Z,13Z,16Z)/0:0) + cis-Vaccenoyl-CoA => TG(15:0/22:5(4Z,7Z,10Z,13Z,16Z)/18:1(11Z)) + Coenzyme A; catalysed by Diacylglycerol O-acyltransferase

## Proteins
Glycerol-3-phosphate dehydrogenase [NAD(+)], cytoplasmic (GPD1, Q5EA88)

## Metabolites
cis-Vaccenoyl-CoA; Coenzyme A; DG(15:0/22:5(4Z,7Z,10Z,13Z,16Z)/0:0); Dihydroxyacetone phosphate; Glycerol 3-phosphate; Hydrogen Ion; LysoPA(15:0/0:0); NAD; NADH; Osbondoyl-CoA; PA(15:0/22:5(4Z,7Z,10Z,13Z,16Z)); Pentadecanoyl-CoA; Phosphate; TG(15:0/22:5(4Z,7Z,10Z,13Z,16Z)/18:1(11Z)); Water

## Description
A triglyceride (TG, triacylglycerol, TAG, or triacylglyceride) is an ester derived from glycerol and three fatty acids. Triglycerides are the main constituents of body fat in humans and other animals, as well as vegetable fat. They are also present in the blood to enable the bidirectional transference of adipose fat and blood glucose from the liver, and are a major component of human skin oils. (Wikipedia) De novo biosynthesis of triglycerides is also known as the phosphatidic acid pathway, and it is mainly associated with the liver and adipose tissue. All membrane-localized enzymes are coloured dark green in the image. First, dihydroxyacetone phosphate (or glycerone phosphate) from glycolysis is used by the cytosolic enzyme glycerol-3-phosphate dehydrogenase [NAD(+)] to synthesize sn-glycerol 3-phosphate. Second, the mitochondrial outer membrane enzyme glycerol-3-phosphate acyltransferase esterifies an acyl-group to the sn-1 position of sn-glycerol 3-phosphate to form 1-acyl-sn-glycerol 3-phosphate (lysophosphatidic acid or LPA). The next three steps are localized to the endoplasmic reticulum membrane. The enzyme 1-acyl-sn-glycerol-3-phosphate acyltransferase converts LPA into phosphatidic acid (1,2-diacyl-sn-glycerol 3-phosphate) by esterifying an acyl-group to the sn-2 position of the glycerol backbone. Next, magnesium-dependent phosphatidate phosphatase catalyzes the conversion of phosphatidic acid into diacylglycerol. Last, the enzyme diacylglycerol O-acyltransferase synthesizes triacylglycerol from diacylglycerol and a fatty acyl-CoA.

## References
PMID 16305752, PMID 16276094, PMID 11860120, PMID 19393038, PMID 11827942, PMID 12077321

Pathway: De Novo Triacylglycerol Biosynthesis TG(15:0/22:5(4Z,7Z,10Z,13Z,16Z)/18:1(11Z)) (SMP0151682)